Propanoate metabolism in Actinobacillus pleuropneumoniae serovar 11 str 56153
Subsystem of AGORA2 Actinobacillus pleuropneumoniae serovar 11 str 56153, a genome-scale metabolic model of Actinobacillus pleuropneumoniae serovar 11 str 56153, version 2.01. It holds 7 reactions and 16 genes.

1. 2-Hydroxybutyrate:NAD+ Oxidoreductase, EC 1.1.1.27
   2-Hydroxybutyrate + NAD+ <-> 2-Oxobutanoate + H+ + NADH  (cytosol)
   Genes: APPSER11_RS09875

2. 2-Oxobutanoate formate lyase, EC 2.3.1.54
   2-Oxobutanoate + CoA -> Formate + Propanoyl-CoA  (cytosol)
   Genes: APPSER11_RS05605 or APPSER11_RS01920

3. Phosphate acetyltransferase, EC 2.3.1.8
   phosphate + Propanoyl-CoA -> CoA + Propanoyl phosphate  (cytosol)
   Genes: APPSER11_RS03420 or WP_005604046.1

4. Propionate kinase, EC 2.7.2.1
   ADP + Propanoyl phosphate <-> ATP + Propionate  (cytosol)
   Genes: APPSER11_RS03425 or DRF63_RS03465

5. 3-Hydroxypropionate Dehydrogenase, EC 1.1.1.59
   3-hydroxypropionate + NAD+ <-> H+ + 3-oxopropanoate + NADH  (cytosol)
   Genes: APPSER11_RS02480

6. 3-Oxopropanoate:NADP+ oxidoreductase (decarboxylating, CoA-acetylating)
   CoA + 3-oxopropanoate + NADP+ <-> H+ + Malonyl-CoA + NADPH  (cytosol)
   Genes: DRF63_RS06660 or APPSER11_RS00095 or asd or APPSER11_RS06590

7. Acetoacetyl Coenzyme A:Acetate Coa-Transferase, EC 6.2.1.16
   Acetoacetate + ATP + CoA -> Acetoacetyl-CoA + AMP + Diphosphate  (cytosol)
   Genes: (WP_005610569.1 or APPSER11_RS07675 or WP_005610567.1 or APPSER11_RS07670) and unknown gene